Entner-Doudoroff pathway III (semi-phosphorylative) in an organism or community that the file does not name
Subsystem of output_orthofinder_from_LF82 (PaulineGHG/aucomana), a genome-scale metabolic model of an organism or community that the file does not name. It holds 5 reactions and 6 genes.

reaction | equation | compartment | EC | gene rule | PMID
2PGADEHYDRAT-RXN: enolase | 2-phospho-D-glycerate <=> H2O + phosphoenolpyruvate | cytosol | - | EC042_2978 | -
PEPDEPHOS-RXN: Pyruvate kinase II | H+ + phosphoenolpyruvate + ADP => pyruvate + ATP | cytosol | - | (EC042_2021) or (EC042_1843) | -
3PGAREARR-RXN: phosphoglycerate mutase gpmB | 2-phospho-D-glycerate <=> 3-phospho-D-glycerate | cytosol | - | EC042_4892 | -
DEOXYGLUCONOKIN-RXN: 2-dehydro-3-deoxygluconokinase | 2-dehydro-3-deoxy-D-gluconate + ATP => H+ + 2-dehydro-3-deoxy-D-gluconate 6-phosphate + ADP | cytosol | - | EC042_3821 | -
KDPGALDOL-RXN: KHG/KDPG aldolase | 2-dehydro-3-deoxy-D-gluconate 6-phosphate => pyruvate + D-glyceraldehyde 3-phosphate | cytosol | - | EC042_2017 | -

Genes: EC042_2978, EC042_4892, EC042_3821, EC042_2017, EC042_2021, EC042_1843